allOutput (diCenzo-GC/Rhizobium_review_article), a genome-scale metabolic model of an organism or community that the file does not name: subsystems with one or two reactions
The model file names no subsystems; reactions are grouped by the subsystem or pathway that their identifiers have in BiGG, VMH, KEGG or MetaCyc, so a group may be only a fragment of its pathway.

pentose phosphate pathway (oxidative branch) I
- NADP + D-glucose-6-phosphate <-> NADPH + H+ + 6-phospho-D-glucono-1-5-lactone in the cytosol. Glucose-6-phosphate 1-dehydrogenase (EC 1.1.1.363, 1.1.1.49), encoded by smc03070. PROTEIN_ASSOCIATION:Zwf;KEGG_RID:R00835;PROTEIN_CLASS:1.1.1.49;SUPPORT_LEVEL:Experimental;REFERENCES:Cerveñansky and Arias 1984; Barra et al 2003; This study

Methane metabolism
- D-fructose-1,6-bisphosphate <-> Glycerone-phosphate + Glyceraldehyde3-phosphate in the cytosol. Fructose bisphosphate aldolase (EC 4.1.2.13), encoded by smb21192 or smb20199 or smc03983. PROTEIN_ASSOCIATION:(CbbA2 or CbbA or FbaB);KEGG_RID:R01068;PROTEIN_CLASS:4.1.2.13;SUPPORT_LEVEL:Predicted;REFERENCES:;Each of these genes show similarity to genes encoding fructuse bisphosphate aldolases, however, it has not been experimentially determined which one(s) display this activity in S. meliloti.
- H2O + D-fructose-1,6-bisphosphate -> Phosphate + H+ + D-fructose-6-phosphate in the cytosol. Fructose-1 6-bisphosphatase (EC 3.1.3.11), encoded by smb20202 or unknown gene. PROTEIN_ASSOCIATION:(CbbF or Unknown);KEGG_RID:R00762;PROTEIN_CLASS:3.1.3.11;SUPPORT_LEVEL:Experimental but incomplete;REFERENCES:Pickering and Oresnik 2008;Experimental data is consistent with cbbF encoding a fructose-1,6-bisphosphatase.  However, deletion of this gene does not prevent growth with gluconeogenic substrate suggesting at least one additional copy exists in the genome (diCenzo et al 2016a).

Carbon fixation in photosynthetic organisms
- D-fructose-6-phosphate + Glyceraldehyde3-phosphate <-> D-Xylulose5-phosphate + D-Erythrose4-phosphate in the cytosol. Transketolase   erythrulose-4-phosphate xylulose-5-phosphate (EC 2.2.1.1), encoded by smc03978. PROTEIN_ASSOCIATION:Tkt2;KEGG_RID:R01830;PROTEIN_CLASS:2.2.1.1;SUPPORT_LEVEL:Experimental;REFERENCES:Hawkins et al 2017a; Hawkins et al 2017b; This study;A second gene, tkt1, appears to have some Tkt activity and can partially complement a tkt2 mutant when over-expressed (Hawkins et al 2017b). But under the tested conditions, it does not appear sufficient for growth.

Carbon fixation pathways in prokaryotes
- FAD + Succinate <-> Fumarate + FADH2 in the cytosol. Succinate dehydrogenase (EC 1.3.99.1), encoded by smc02466 and smc02465 and smc02464 and smc02463. PROTEIN_ASSOCIATION:(SdhB and SdhA and SdhD and SdhC);KEGG_RID:R00408;PROTEIN_CLASS:1.3.99.1;SUPPORT_LEVEL:Experimental;REFERENCES:Gardiol et al 1982; This study

L-lysine biosynthesis I
- Pyruvate + L-Aspartate4-semialdehyde -> 2 H2O + H+ + Dihydrodipicolinate in the cytosol. Dihydrodipicolinate synthase (EC 4.2.1.52), encoded by smc02404. PROTEIN_ASSOCIATION:DapA1;KEGG_RID:R02292;PROTEIN_CLASS:4.2.1.52;SUPPORT_LEVEL:Experimental;REFERENCES:This study

Sulfur metabolism
- APS + trdrd -> AMP + Sulfite + trdox in the cytosol. adenosine 5 phosphate sulfite oxidized thioredoxin oxidoreductase (EC 1.8.4.8), encoded by smc00092. PROTEIN_ASSOCIATION:CysH;KEGG_RID:R02021;PROTEIN_CLASS:1.8.4.8;SUPPORT_LEVEL:Experimental;REFERENCES:Abola et al 1999; This study
- 3 H2O + 3 NADP + H2S <-> 3 NADPH + 4 H+ + Sulfite in the cytosol. hydrogen-sulfide:NADP+ oxidoreductase (EC 1.8.1.2, 1.8.2.2), encoded by smc02124. PROTEIN_ASSOCIATION:CysI;KEGG_RID:R00858;PROTEIN_CLASS:1.8.1.2;SUPPORT_LEVEL:Experimental;REFERENCES:Abbas et al 2002; This study

Phenylalanine metabolism
- 2-Oxoglutarate + L-Phenylalanine <-> L-Glutamate + Phenylpyruvate in the cytosol. Phenylalanine transaminase (EC 2.6.1.1, 2.6.1.5, 2.6.1.57), encoded by smc02393 or smc00710 or sma0387 or smc03885. PROTEIN_ASSOCIATION:(HisC4 or HisC1 or HisC3 or HisC2);KEGG_RID:R00694;PROTEIN_CLASS:2.6.1.58;SUPPORT_LEVEL:Predicted;REFERENCES:Dunn 2015;Based on this TnSeq data, mutation of any of the chromosomal genes does not result in auxotrophy regardless of whether pSymA and pSymB are present.  Therefore, it is likely that at least two chromosomal copies are active, if not all four versions of this protein.

Biotin metabolism
- PPi + Biotinyl-5-AMP <-> ATP + H+ + BIOT in the cytosol. Biotin:CoA ligase (AMP-forming) (EC 6.2.1.11, 6.3.4.10, 6.3.4.11), encoded by smc01928. PROTEIN_ASSOCIATION:BirA;KEGG_RID:R01074;PROTEIN_CLASS:6.3.4.15;SUPPORT_LEVEL:Experimental;REFERENCES:This study
- Biotinyl-5-AMP + Apo-[carboxylase] -> AMP + Holo-[carboxylase] in the cytosol. Biotinyl-5'-AMP:apo-[carboxylase] ligase (AMP-forming) (EC 6.3.4.10, 6.3.4.11, 6.3.4.15), encoded by smc01928. PROTEIN_ASSOCIATION:BirA;KEGG_RID:R05145;PROTEIN_CLASS:6.3.4.15;SUPPORT_LEVEL:Experimental;REFERENCES:This study

Glycerophospholipid metabolism
- NADP + Glycerol-3-phosphate <-> NADPH + H+ + Glycerone-phosphate in the cytosol. Glycerol-3-phosphate dehydrogenase (NADP) (EC 1.1.1.94), encoded by smc03229 or smb20499. PROTEIN_ASSOCIATION:(GpsA or Smb20499);KEGG_RID:R05680;PROTEIN_CLASS:1.1.1.261;SUPPORT_LEVEL:Experimental;REFERENCES:This study;In this TnSeq data, gpsA appeared essential only when pSymA and pSymB was absent.  This is consistent both the GpsA having the annotated function, and with a pSymA or pSymB encoded bypass mechanism.  A candidate is Smb20499, which is included in this reaction.  However, the Smb20499 protein is annotated as using FAD (not NADP) as a co-factor.  But when Smb20499 was included in this core model with a FAD co-factor, the TCA cycle was rendered non-essential, and so we ha

Glycerolipid metabolism
- ATP + Glycerol <-> ADP + Glycerol-3-phosphate in the cytosol. Glycerol kinase (EC 2.7.1.30), encoded by smb21009. PROTEIN_ASSOCIATION:GlpK;KEGG_RID:R00847;PROTEIN_CLASS:2.7.1.30;SUPPORT_LEVEL:Experimental;REFERENCES:Aneja and Charles 1999;This reaction has been included here as the synthesis of cardiolipid is associated with the release of a glycerol molecule, and this must be removed for the model to function.  However, GlpK is not normally essential, presumably as the glycerol can be exported instead or metabolized through other pathways.

D-Glutamine and D-glutamate metabolism
- ATP + L-Alanine + UDP-MurNAc -> ADP + Phosphate + H+ + UDP-N-acetylmuramoyl-L-alanine in the cytosol. UDP-N-acetylmuramate:L-alanine ligase (ADP-forming) (EC 6.3.2.8), encoded by smc01867. PROTEIN_ASSOCIATION:MurC;KEGG_RID:R03193;PROTEIN_CLASS:6.3.2.8;SUPPORT_LEVEL:Experimental;REFERENCES:This study
- ATP + D-Glutamate + UDP-N-acetylmuramoyl-L-alanine -> ADP + Phosphate + H+ + UDP-N-acetylmuramoyl-L-alanyl-D-glutamate in the cytosol. UDP-N-acetylmuramoyl-L-alanyl-D-glutamate synthetase (EC 6.3.2.9), encoded by smc01864. PROTEIN_ASSOCIATION:MurD;KEGG_RID:R02783;PROTEIN_CLASS:6.3.2.9;SUPPORT_LEVEL:Experimental;REFERENCES:Cowie et al 2006; This study

succinoglycan biosynthesis
- UDP-galactose + Undecaprenylphosphate <-> UMP + alpha-D-Galactosyl-diphosphoundecaprenol in the cytosol. UDP galactose:undecaprenyl-phosphate galactose phosphotransferase (EC 2.7.8.6), encoded by smb20946. PROTEIN_ASSOCIATION:ExoY;KEGG_RID:R01535;PROTEIN_CLASS:2.7.8.6;SUPPORT_LEVEL:Experimental;REFERENCES:Reuber and Walker 1993; Müller et al 1993

Pentose and glucuronate interconversions
- UTP + Glucose-1-phosphate <-> PPi + UDP-glucose in the cytosol. UTP--glucose-1-phosphate uridylyltransferase (EC 2.7.7.9), encoded by smc04023 or smb20960. PROTEIN_ASSOCIATION:(ExoN2 or ExoN);KEGG_RID:R00289;PROTEIN_CLASS:2.7.7.9;SUPPORT_LEVEL:Experimental;REFERENCES:Becker et al 1993b; This study;The chromosomal exoN2 gene was only essential in this TnSeq study when pSymA and pSymB were absent.  This is consistent with ExoN2 having the annotated function, and with a second copy on pSymA or pSymB.  This would be the exoN gene, which has some experimental evidence for its activity (Becker et al 1993b)
- H2O + 2 NAD + UDP-glucose <-> 2 NADH + 3 H+ + UDPglucuronate in the cytosol. UDP-glucose 6-dehydrogenase (EC 1.1.1.22), encoded by smc02641. PROTEIN_ASSOCIATION:RkpK;KEGG_RID:R00286;PROTEIN_CLASS:1.1.1.22;SUPPORT_LEVEL:Experimental;REFERENCES:Kereszt et al 1998

Galactose metabolism
- UDP-glucose <-> UDP-galactose in the cytosol. UDPglucose 4-epimerase (EC 5.1.3.2), encoded by smb20942. PROTEIN_ASSOCIATION:ExoB;KEGG_RID:R00291;PROTEIN_CLASS:5.1.3.2;SUPPORT_LEVEL:Experimental;REFERENCES:Buendia et al 1991

superpathway of (Kdo)2-lipid A biosynthesis
- D-Arabinose5-phosphate <-> D-Ribulose5-phosphate in the cytosol. Arabinose-5-phosphate isomerase (EC 5.3.1.13), encoded by smc02268 or smb20830 or smb20809. PROTEIN_ASSOCIATION:(KpsF3 or KpsF2 or KpsF1);KEGG_RID:R01530;PROTEIN_CLASS:5.3.1.13;SUPPORT_LEVEL:Experimental but incomplete;REFERENCES:This study;In this TnSeq data, kpsF3 was only essential when pSymA and pSymB was removed.  This is consistent with KpsF3 having the annotated function, with at least one additional copy encoded by pSymA or pSymB, with KpsF2 and KpsF1 being the best candidates.

Fructose and mannose metabolism
- D-mannose-6-phosphate <-> D-Mannose1-phosphate in the cytosol. Phosphomannomutase (EC 5.4.2.8), encoded by smb21081. PROTEIN_ASSOCIATION:ManB;KEGG_RID:R01818;PROTEIN_CLASS:5.4.2.8;SUPPORT_LEVEL:Predicted;REFERENCES:
- GDP + D-Mannose1-phosphate <-> Phosphate + H+ + GDP-mannose in the cytosol. Mannose-1-phosphate guanylyltransferase (EC 2.7.7.22), encoded by smb21082. PROTEIN_ASSOCIATION:ManC;KEGG_RID:R00883;PROTEIN_CLASS:2.7.7.22;SUPPORT_LEVEL:Predicted;REFERENCES:

Fatty Acid Degradation
- 2 Acetyl-CoA <-> CoA + Acetoacetyl-CoA in the cytosol. Acetyl-CoA acetyltransferase (EC 2.3.1.9), encoded by smc03879. PROTEIN_ASSOCIATION:PhbA;KEGG_RID:R00238;PROTEIN_CLASS:2.3.1.16;SUPPORT_LEVEL:Experimental;REFERENCES:Trainer 2009

beta-Alanine metabolism
- L-Aspartate + H+ -> CO2 + beta-Alanine in the cytosol. L-Aspartate 1-carboxy-lyase (EC 4.1.1.11, 4.1.1.15), encoded by UnknownC. PROTEIN_ASSOCIATION:UnknownC;KEGG_RID:R00489;PROTEIN_CLASS:4.1.1.11;SUPPORT_LEVEL:;REFERENCES:
- ATP + beta-Alanine + Pantoate -> PPi + AMP + PAN in the cytosol. Pantoate--beta-alanine ligase (EC 6.3.2.1), encoded by smc01880. PROTEIN_ASSOCIATION:PanC;KEGG_RID:R02473;PROTEIN_CLASS:6.3.2.1;SUPPORT_LEVEL:Experimental;REFERENCES:This study

Butirosin and neomycin biosynthesis
- NADPH + FMN + H+ -> NADP + FMNH2 in the cytosol. NADPH-dependent FMN reductase (EC 1.5.1.-, 1.5.1.29, 1.5.1.38), encoded by smb20573. PROTEIN_ASSOCIATION:Smb20573;KEGG_RID:R05706;PROTEIN_CLASS:1.5.1.29;SUPPORT_LEVEL:Predicted;REFERENCES:;This is not an essential reaction since other enzymes can reduce FMN, but this one was included to ensure sufficient flux without disturbing other reactions, and KEGG includes this enzyme as catalyzing this reaction.

Carotenoid biosynthesis
- 2 Geranylgeranyl diphosphate -> PPi + Prephytoene diphosphate in the cytosol. Geranylgeranyl-diphosphate:geranylgeranyl-diphosphate (EC 2.5.1.32, 2.5.1.99), encoded by smc02055. PROTEIN_ASSOCIATION:CrtB;KEGG_RID:R02065;PROTEIN_CLASS:2.5.1.32;SUPPORT_LEVEL:Experimental;REFERENCES:This study
- Prephytoene diphosphate -> PPi + Phytoene in the cytosol. prephytoene diphosphate:geranylgeranyl-diphosphate (EC 2.5.1.32), encoded by smc02055. PROTEIN_ASSOCIATION:CrtB;KEGG_RID:R07270;PROTEIN_CLASS:2.5.1.32;SUPPORT_LEVEL:Experimental;REFERENCES:This study

ATP biosynthesis
- ADP [cytosol] + Phosphate [cytosol] + 4 H+ [extracellular space] <-> H2O [cytosol] + ATP [cytosol] + 3 H+ [cytosol]. ATP synthase (four protons for one ATP) (EC 3.6.3.14, 7.1.2.2), encoded by smc00870 and smc02498 and smc00868 and smc00869 and smc00872 and smc02501 and smc02500 and smc02499 and smc00871 and smc02502. PROTEIN_ASSOCIATION:(AtpE and AtpH and AtpF and AtpF2 and AtpI and AtpD and AtpG and AtpA and AtpB and AtpC);KEGG_RID:R00086;PROTEIN_CLASS:3.6.3.14;SUPPORT_LEVEL:Experimental but incomplete;REFERENCES:Cowie et al 2006; This study;All genes had no or few insertions in this TnSeq data, except for atpI which is expected to be non-essential (Gay 1984) but has not been characterized in S. meliloti.

(aminomethyl)phosphonate degradation
- H2O + PPi -> 2 Phosphate + 2 H+ in the cytosol. Pyrophosphate phosphohydrolase (EC 3.6.1.1), encoded by smc03239. PROTEIN_ASSOCIATION:Ppa;KEGG_RID:R00004;PROTEIN_CLASS:3.6.1.1;SUPPORT_LEVEL:Experimental;REFERENCES:This study

Nitrogen metabolism
- H+ + H2CO3 <-> H2O + CO2 in the cytosol. Carbonic acid hydro-lyase (EC 4.2.1.1), encoded by smc04083. PROTEIN_ASSOCIATION:CynT;KEGG_RID:R00132;PROTEIN_CLASS:4.2.1.1;SUPPORT_LEVEL:Experimental;REFERENCES:This study